Model Exported from COBRA Toolbox (emilpaulitz/PCM): sulfolipid synthesis, prokaryotic pathway
Organism: an organism or community that the file does not name
3 reactions and 4 genes.

- UDP-6-sulfoquinovose [chloroplast] + [GL0201] DG(18:1(9Z)/16:0), prokaryotic [chloroplastMembrane] -> Uridine diphosphate [chloroplast] + H+, proton [chloroplast] + [GL0501] SQDG(18:1(9Z)/16:0), prokaryotic [chloroplastMembrane]. sulfoquinovosyl transferase (EC 2.4.1.-), encoded by ATSus_1_5G10210.
- O2, oxygen [chloroplast] + 2 H+, proton [chloroplast] + 2 Reduced ferredoxin [chloroplast] + [GL0501] SQDG(18:1(9Z)/16:0), prokaryotic [chloroplastMembrane] -> 2 H2O, water [chloroplast] + 2 Oxidized ferredoxin [chloroplast] + [GL0501] SQDG(18:2(9Z,12Z)/16:0), prokaryotic [chloroplastMembrane]. omega-6 fatty acid desaturase, chloroplastic (EC 1.14.19.23), encoded by ATSus_1_4G38200.
- O2, oxygen [chloroplast] + 2 H+, proton [chloroplast] + 2 Reduced ferredoxin [chloroplast] + [GL0501] SQDG(18:2(9Z,12Z)/16:0), prokaryotic [chloroplastMembrane] -> 2 H2O, water [chloroplast] + 2 Oxidized ferredoxin [chloroplast] + [GL0501] SQDG(18:3(9Z,12Z,15Z)/16:0), prokaryotic [chloroplastMembrane]. sn-2 acyl-lipid omega-3 desaturase, chloroplastic (EC 1.14.19.35), encoded by ATSus_1_3G20060 or ATSus_1_5G14330. PMID 15545277.